One subsystem of AGORA 1.03 Lachnospira multipara ATCC 19207, a genome-scale metabolic model of Lachnospira multipara ATCC 19207: 10 reactions and 11 genes.

reaction | equation | compartment | EC | gene rule | PMID
D-Fructose 1-Phosphate D-Glyceraldehyde-3-Phosphate-Lyase | D-Fructose 1-phosphate <-> Dihydroxyacetone phosphate + D-Glyceraldehyde | cytosol | 4.1.2.13 | g.209041.CDS.2132 | -
Rhamnulose-1-phosphate aldolase | L-Rhamnulose 1-phosphate <-> Dihydroxyacetone phosphate + (S)-lactaldehyde | cytosol | 4.1.2.19 | g.209041.CDS.853 | -
Triokinase | ATP + D-Glyceraldehyde -> ADP + Glyceraldehyde 3-phosphate + H+ | cytosol | 2.7.1.28 | g.209041.CDS.475 | -
Fucokinase | ATP + L-fucose -> ADP + L-Fucose 1-phosphate + H+ | cytosol | 2.7.1.52 | g.209041.CDS.1646 | -
Mannose-1-Phosphate Guanylyltransferase (GDP) | GDP + H+ + D-Mannose 1-phosphate -> GDP-alpha-D-mannose(2-) + phosphate | cytosol | 2.7.7.22 | g.209041.CDS.2208 or g.209041.CDS.2208 | -
Mannose-6-Phosphate Isomerase | D-Mannose 6-phosphate <-> D-Fructose 6-phosphate | cytosol | 5.3.1.8 | g.209041.CDS.2339 | -
L-rhamnose isomerase | L-Rhamnose <-> L-Rhamnulose | cytosol | 5.3.1.14 | g.209041.CDS.334 or g.209041.CDS.334 | -
rhamnulokinase | ATP + L-Rhamnulose -> ADP + H+ + L-Rhamnulose 1-phosphate | cytosol | 2.7.1.5 | g.209041.CDS.205 | -
xylose isomerase | D-glucose <-> D-Fructose | cytosol | 5.3.1.5 | g.209041.CDS.1467 or g.209041.CDS.1090 | -
Hexokinase (D-Fructose:ATP) | ATP + D-Fructose -> ADP + D-Fructose 6-phosphate + H+ | cytosol | 2.7.1.1, 2.7.1.4 | g.209041.CDS.131 | -

Genes: g.209041.CDS.2132, g.209041.CDS.1646, g.209041.CDS.131, g.209041.CDS.2208, g.209041.CDS.2339, g.209041.CDS.334, g.209041.CDS.205, g.209041.CDS.853, g.209041.CDS.475, g.209041.CDS.1467, g.209041.CDS.1090

Subsystem: Fructose and mannose metabolism